A KEGG organism pathway
Organism: Mycobacterium tuberculosis BT2 (Prokaryotes > Bacteria > Actinomycetota > Mycobacterium)
Projected from a reference pathway through KEGG orthologs, so not all of it need apply to this organism.

Genes:
  rfe (HKBT2_1389): undecaprenyl-phosphate alpha-N-acetylglucosaminyltransferase [K02851; EC 2.7.8.33, 2.7.8.35]
  cysE (HKBT2_2465): putative serine acetyltransferase CysE [K00640; EC 2.3.1.30]

This pathway is Exopolysaccharide biosynthesis - Mycobacterium tuberculosis BT2.
KEGG pathway mtuu00543
Class: Metabolism > Glycan biosynthesis and metabolism

Extracellular polysaccharides or exopolysaccharides (EPS) are diverse macromolecules synthesized by microorganisms and secreted into the surrounding environment. Major parts of biofilms for bacterial communities are formed by exopolysaccharides, such as colonic acid, alginate, Psl polysaccharide, poly-N-acetyl-glucosamine and vibrio polysaccharide. Other examples of EPSs include amylovoran and stewartan in plant-pathogenic bacteria, as well as industrially used xanthan.
